Gut microbiome atlas model msp_0974c: Lysine biosynthesis
Organism: Gemella sanguinis (metagenomic species pangenome msp_0974c)
12 reactions.
The model file names no subsystems; reactions are grouped by the subsystem or pathway that their identifiers have in BiGG, VMH, KEGG or MetaCyc, so a group may be only a fragment of its pathway.

1. N6-Acetyl-LL-2,6-diaminoheptanedioate amidohydrolase (rxn01972), EC 3.5.1.47
   H2O + N-acetyl-LL-2,6-diaminopimelate => Acetate + LL-2,6-Diaminopimelate  (cytosol)

2. N-Succinyl-LL-2,6-diaminoheptanedioate amidohydrolase (rxn01973), EC 3.5.1.18
   H2O + N-Succinyl-L-2,6-diaminopimelate <=> Succinate + LL-2,6-Diaminopimelate  (cytosol)

3. LL-2,6-Diaminoheptanedioate 2-epimerase (rxn01974), EC 5.1.1.7
   LL-2,6-Diaminopimelate <=> meso-2,6-Diaminopimelate  (cytosol)

4. meso-2,6-Diaminoheptanedioate carboxy-lyase (rxn00313), EC 4.1.1.20
   H+ + meso-2,6-Diaminopimelate => CO2 + L-Lysine  (cytosol)

5. UDP-N-acetylmuramoyl-L-alanyl-D-glutamate:meso-2,6- (rxn02011), EC 6.3.2.13
   ATP + meso-2,6-Diaminopimelate + UDP-N-acetylmuramoyl-L-alanyl-D-glutamate => ADP + Phosphate + H+ + UDP-N-acetylmuramoyl-L-alanyl-D-gamma-glutamyl-meso-2-6-diaminopimelate  (cytosol)

6. UDP-N-acetylmuramoyl-L-alanyl-D-glutamyl-meso-2,6- (rxn03164), EC 6.3.2.10, 6.3.2.15
   ATP + Ala-Ala + UDP-N-acetylmuramoyl-L-alanyl-D-gamma-glutamyl-meso-2-6-diaminopimelate => ADP + Phosphate + H+ + UDP-N-acetylmuramoyl-L-alanyl-D-glutamyl-6-carboxy-L-lysyl-D-alanyl- D-alanine  (cytosol)

7. LL-2,6-diaminoheptanedioate:2-oxoglutarate aminotransferase (rxn07441), EC 2.6.1.83
   2-Oxoglutarate + LL-2,6-Diaminopimelate => H2O + L-Glutamate + H+ + tetrahydrodipicolinate  (cytosol)

8. Acetyl-L,L-diaminopimelate aminotransferase (rxn03086), EC 2.6.1.-
   2-Oxoglutarate + N-acetyl-LL-2,6-diaminopimelate <=> L-Glutamate + L-2-Acetamido-6-oxopimelate  (cytosol)

9. Acetyl-CoA:L-2,3,4,5-tetrahydrodipicolinate N2-acetyltransferase (rxn03030), EC 2.3.1.89
   H2O + Acetyl-CoA + tetrahydrodipicolinate <=> CoA + L-2-Acetamido-6-oxopimelate  (cytosol)

10. 2,3,4,5-Tetrahydrodipicolinate:NAD+ oxidoreductase (rxn02928), EC 1.3.1.26
   NAD + tetrahydrodipicolinate <=> NADH + H+ + Dihydrodipicolinate  (cytosol)

11. 2,3,4,5-Tetrahydrodipicolinate:NADP+ oxidoreductase (rxn02929), EC 1.3.1.26
   NADP + tetrahydrodipicolinate <=> NADPH + H+ + Dihydrodipicolinate  (cytosol)

12. Succinyl-CoA:2,3,4,5-tetrahydropyridine-2,6-dicarboxylate (rxn03031), EC 2.3.1.117
   CoA + N-Succinyl-L-2-amino-6-oxopimelate => H2O + Succinyl-CoA + tetrahydrodipicolinate  (cytosol)